AGORA2 Streptococcus agalactiae BSU92: Nucleotide sugar metabolism
Organism: Streptococcus agalactiae BSU92
4 reactions and 9 genes.

1. CDP-3,6-dideoxy-D-glucose 2-epimerase (DDOGE)
   CDP-3,6-dideoxy-D-glucose <-> CDP-3,6-dideoxy-D-mannose  (cytosol)
   Genes: WP_000717629.1 or SAG0108_RS112225

2. Glucose-1-Phosphate Thymidylyltransferase (G1PTT), EC 2.7.7.24
   dTTP + D-Glucose 1-phosphate + H+ -> dTDP-glucose(2-) + Diphosphate  (cytosol)
   Genes: rfbA or SAG0108_RS0110770

3. DTDPglucose 4, 6-Dehydratase (TDPGDH), EC 4.2.1.46
   dTDP-glucose(2-) -> dTDP-4-dehydro-6-deoxy-alpha-D-glucose(2-) + H2O  (cytosol)
   Genes: SAG0108_RS121100 or SAG0108_RS119790 or WP_000134275.1

4. ATP:D-ribose-5-phosphate 1-phosphotransferase (R5PPT)
   ATP + alpha-D-Ribose 5-phosphate <-> ADP + H+ + D-Ribose 1,5-bisphosphate  (cytosol)
   Genes: WP_000068112.1 or SAG0108_RS111810